Metabolic pathways - Leptotrichia hofstadii (part 4 of 5)
KEGG pathway lhf01100
Organism: Leptotrichia hofstadii (Prokaryotes > Bacteria > Fusobacteriota > Leptotrichia)
The steps and any description are KEGG's general ones. This genome's genes are matched to them by orthology.
Only part of this genome's gene assignments is listed here.

## Further reactions
* Reduced FMN <=> FMN. Reduced FMN + NAD+ <=> FMN + NADH + H+ (R05705, EC 1.5.1.39). Catalysed by FMN reductase [NAD(P)H]: JCM16775_0682.
* L-Serine <=> Pyruvate. L-Serine <=> Pyruvate + Ammonia (R00220, EC 4.3.1.19). Catalysed by threonine dehydratase: ilvA1.
* S-Adenosyl-L-methionine <=> S-Adenosyl-L-homocysteine. S-Adenosyl-L-methionine + DNA cytosine <=> S-Adenosyl-L-homocysteine + 5-Methylcytosine in DNA (R04858, EC 2.1.1.37). Catalysed by DNA (cytosine-5)-methyltransferase 1: JCM16775_0841, JCM16775_0842, JCM16775_0884, JCM16775_2276.
* Sulfate <=> Adenylyl sulfate. ATP + Sulfate <=> Diphosphate + Adenylyl sulfate (R00529, EC 2.7.7.4). Catalysed by sulfate adenylyltransferase subunit 1: JCM16775_2041; sulfate adenylyltransferase subunit 2: JCM16775_2042.
* Sulfite <=> Hydrogen sulfide. Hydrogen sulfide + 3 NADP+ + 3 H2O <=> Sulfite + 3 NADPH + 3 H+ (R00858, EC 1.8.1.2). Catalysed by anaerobic sulfite reductase subunit C: JCM16775_1242; anaerobic sulfite reductase subunit A: JCM16775_1244; anaerobic sulfite reductase subunit B: JCM16775_1243.
* Sulfite <=> Hydrogen sulfide. Hydrogen sulfide + 6 Oxidized ferredoxin + 3 H2O <=> Sulfite + 6 Reduced ferredoxin + 6 H+ (R00859, EC 1.8.7.1). Catalysed by sulfite reductase (ferredoxin): JCM16775_2046.
* Dihydrolipoylprotein <=> Lipoylprotein. Dihydrolipoylprotein + NAD+ <=> Lipoylprotein + NADH + H+ (R03815, EC 1.8.1.4). Catalysed by dihydrolipoyl dehydrogenase: lpdA.
* UDP-alpha-D-galactose <=> UDP-glucose. UDP-glucose <=> UDP-alpha-D-galactose (R00291, EC 5.1.3.2). Catalysed by UDP-glucose 4-epimerase: JCM16775_0260.
* Adenylyl sulfate <=> Sulfite. AMP + Sulfite + FAD <=> Adenylyl sulfate + FADH2 (R08553, EC 1.8.99.2). Catalysed by adenylylsulfate reductase, subunit A: JCM16775_2044; adenylylsulfate reductase, subunit B: JCM16775_2043.
* 1-Acyl-sn-glycerol 3-phosphate <=> Phosphatidate. Phosphatidate + CoA <=> 1-Acyl-sn-glycerol 3-phosphate + Acyl-CoA (R02241, EC 2.3.1.51). Catalysed by 1-acyl-sn-glycerol-3-phosphate acyltransferase: JCM16775_0851.
* (S)-1-Pyrroline-5-carboxylate <=> L-Proline. L-Proline + NAD+ <=> (S)-1-Pyrroline-5-carboxylate + NADH + H+ (R01248, EC 1.5.1.2). Catalysed by pyrroline-5-carboxylate reductase: JCM16775_0915.
* 3-Phospho-D-glycerate <=> 3-Phosphonooxypyruvate. 3-Phospho-D-glycerate + NAD+ <=> 3-Phosphonooxypyruvate + NADH + H+ (R01513, EC 1.1.1.95). Catalysed by D-3-phosphoglycerate dehydrogenase / 2-oxoglutarate reductase: JCM16775_1514.
* Prephenate <=> Phenylpyruvate. Prephenate <=> Phenylpyruvate + H2O + CO2 (R01373, EC 4.2.1.51). Catalysed by chorismate mutase / prephenate dehydratase: JCM16775_0871.
* Phenylpyruvate <=> L-Phenylalanine. L-Phenylalanine + 2-Oxoglutarate <=> Phenylpyruvate + L-Glutamate (R00694, EC 2.6.1.1, 2.6.1.9). Catalysed by aspartate aminotransferase: JCM16775_1283; histidinol-phosphate aminotransferase: JCM16775_1316.
* alpha-D-Glucose 6-phosphate <=> D-Glucose 1-phosphate. D-Glucose 1-phosphate <=> alpha-D-Glucose 6-phosphate (R00959, EC 5.4.2.2). Catalysed by phosphoglucomutase: JCM16775_0208.
* Phosphatidate <=> CDP-diacylglycerol. CTP + Phosphatidate <=> Diphosphate + CDP-diacylglycerol (R01799, EC 2.7.7.41). Catalysed by phosphatidate cytidylyltransferase: JCM16775_2265.
* L-Ornithine <=> D-Ornithine (R00672, EC 5.1.1.10). Catalysed by amino-acid racemase: JCM16775_1014.
* L-Arogenate <=> L-Phenylalanine. L-Arogenate <=> L-Phenylalanine + H2O + CO2 (R00691, EC 4.2.1.51). Catalysed by chorismate mutase / prephenate dehydratase: JCM16775_0871.
* Hexadecanoic acid <=> Palmitoyl-CoA. ATP + Hexadecanoic acid + CoA <=> AMP + Palmitoyl-CoA + Diphosphate (R01280, EC 6.2.1.3). Catalysed by long-chain-fatty-acid---CoA ligase: JCM16775_2237.
* D-Ribose 5-phosphate <=> 5-Phospho-alpha-D-ribose 1-diphosphate. ATP + D-Ribose 5-phosphate <=> AMP + 5-Phospho-alpha-D-ribose 1-diphosphate (R01049, EC 2.7.6.1). Catalysed by ribose-phosphate pyrophosphokinase: JCM16775_0269.
* 2-Oxoadipate <=> Glutaryl-CoA. 2-Oxoadipate + CoA + NAD+ <=> Glutaryl-CoA + CO2 + NADH + H+ (R01933, EC 1.2.1.-). Catalysed by dihydrolipoyl dehydrogenase: lpdA.
* Malonyl-[acyl-carrier protein] + Hexadecanoyl-[acp] <=> 3-Oxostearoyl-[acp]. Hexadecanoyl-[acp] + Malonyl-[acyl-carrier protein] <=> 3-Oxostearoyl-[acp] + Acyl-carrier protein + CO2 (R07762, EC 2.3.1.179). Catalysed by 3-oxoacyl-[acyl-carrier-protein] synthase II: JCM16775_0956.
* 3-Oxostearoyl-[acp] <=> (3R)-3-Hydroxyoctadecanoyl-[acyl-carrier protein]. 3-Oxostearoyl-[acp] + NADPH + H+ <=> (3R)-3-Hydroxyoctadecanoyl-[acyl-carrier protein] + NADP+ (R07763, EC 1.1.1.100). Catalysed by 3-oxoacyl-[acyl-carrier protein] reductase: JCM16775_0446, JCM16775_0859.
* (3R)-3-Hydroxyoctadecanoyl-[acyl-carrier protein] <=> (2E)-Octadecenoyl-[acp]. (3R)-3-Hydroxyoctadecanoyl-[acyl-carrier protein] <=> (2E)-Octadecenoyl-[acp] + H2O (R07764, EC 2.3.1.-, 4.2.1.-). Catalysed by 3-hydroxyacyl-[acyl-carrier-protein] dehydratase: JCM16775_1388.
* Octanoic acid <=> [Lipoyl-carrier protein E2]-N6-octanoyl-L-lysine. ATP + Octanoic acid + Lipoyl-carrier protein E2 <=> [Lipoyl-carrier protein E2]-N6-octanoyl-L-lysine + AMP + Diphosphate (R12429, EC 6.3.1.20). Catalysed by lipoate---protein ligase: lplA (JCM16775_0840).
* Retinol <=> Retinal. Retinol + NAD+ <=> Retinal + NADH + H+ (R02124, EC 1.1.1.1). Catalysed by alcohol dehydrogenase, propanol-preferring: JCM16775_1962.
* CoA <=> Acyl-carrier protein. CoA + Apo-[acyl-carrier protein] <=> Adenosine 3',5'-bisphosphate + Acyl-carrier protein (R01625, EC 2.7.8.7). Catalysed by holo-[acyl-carrier protein] synthase: JCM16775_2263.
* Acyl-carrier protein <=> Pantetheine 4'-phosphate. Acyl-carrier protein + H2O <=> Pantetheine 4'-phosphate + Apo-[acyl-carrier protein] (R01623, EC 3.1.4.14). Catalysed by acyl carrier protein phosphodiesterase: JCM16775_0683.
* Crotonoyl-CoA <=> Butanoyl-CoA. Butanoyl-CoA + NAD+ <=> Crotonoyl-CoA + NADH + H+ (R01171, EC 1.3.1.44). Catalysed by enoyl-[acyl-carrier protein] reductase / trans-2-enoyl-CoA reductase (NAD+): JCM16775_1698.
* Propanoyl-CoA <=> Propanoyl phosphate. Propanoyl-CoA + Orthophosphate <=> Propanoyl phosphate + CoA (R00921, EC 2.3.1.8). Catalysed by phosphate acetyltransferase: JCM16775_0237; putative phosphotransacetylase: JCM16775_2443.
* L-Glutamate <=> L-Glutamine. L-Glutamine + H2O <=> L-Glutamate + Ammonia (R00256, EC 6.3.5.5). Catalysed by carbamoyl-phosphate synthase large subunit: carB; carbamoyl-phosphate synthase small subunit: JCM16775_1718.
* L-Glutamate <=> D-Glutamate (R00260, EC 5.1.1.3). Catalysed by glutamate racemase: JCM16775_0576.
* 2-Oxoglutarate <=> L-Glutamate. L-Glutamate + NAD+ + H2O <=> 2-Oxoglutarate + Ammonia + NADH + H+ (R00243, EC 1.4.1.2). Catalysed by glutamate dehydrogenase: JCM16775_2239.
* (4R)-4-Hydroxy-2-oxoglutarate <=> L-erythro-4-Hydroxyglutamate. L-erythro-4-Hydroxyglutamate + 2-Oxoglutarate <=> (4R)-4-Hydroxy-2-oxoglutarate + L-Glutamate (R05052, EC 2.6.1.1). Catalysed by aspartate aminotransferase: JCM16775_1283.
* Pyridoxine <=> Pyridoxine phosphate. ATP + Pyridoxine <=> ADP + Pyridoxine phosphate (R01909, EC 2.7.1.35). Catalysed by pyridoxine kinase: JCM16775_2088.
* Pyruvate <=> Acetyl-CoA. Acetyl-CoA + Formate <=> CoA + Pyruvate (R00212, EC 2.3.1.54). Catalysed by formate C-acetyltransferase: pflB (JCM16775_2143).
* Pyruvate <=> (R)-Lactate. (R)-Lactate + NAD+ <=> Pyruvate + NADH + H+ (R00704, EC 1.1.1.28). Catalysed by D-lactate dehydrogenase: JCM16775_1579.
* Pyruvate <=> L-Cysteine. L-Cysteine + H2O <=> Hydrogen sulfide + Pyruvate + Ammonia (R00782, EC 4.4.1.13). Catalysed by cysteine-S-conjugate beta-lyase: JCM16775_0976; cysteine-S-conjugate beta-lyase: JCM16775_0132, JCM16775_0808.
* L-Cystine <=> Thiocysteine. L-Cystine + H2O <=> Pyruvate + Ammonia + Thiocysteine (R02408, EC 4.4.1.13). Catalysed by cysteine-S-conjugate beta-lyase: JCM16775_0976; cysteine-S-conjugate beta-lyase: JCM16775_0132, JCM16775_0808.
* L-Cysteate <=> 3-Sulfopyruvate. L-Cysteate + 2-Oxoglutarate <=> 3-Sulfopyruvate + L-Glutamate (R02433, EC 2.6.1.1). Catalysed by aspartate aminotransferase: JCM16775_1283.
* D-Alanine <=> D-Alanyl-D-alanine. ATP + 2 D-Alanine <=> ADP + Orthophosphate + D-Alanyl-D-alanine (R01150, EC 6.3.2.4). Catalysed by D-alanine-D-alanine ligase: ddl (JCM16775_0824).
* L-Cysteine <=> D-Cysteine (R00903, EC 5.1.1.10). Catalysed by amino-acid racemase: JCM16775_1014.
* 3-Sulfinylpyruvate <=> 3-Sulfino-L-alanine. 3-Sulfino-L-alanine + 2-Oxoglutarate <=> 3-Sulfinylpyruvate + L-Glutamate (R02619, EC 2.6.1.1). Catalysed by aspartate aminotransferase: JCM16775_1283.
* L-Cysteine + [Enzyme]-cysteine <=> [Enzyme]-S-sulfanylcysteine. [Enzyme]-cysteine + L-Cysteine <=> [Enzyme]-S-sulfanylcysteine + L-Alanine (R07460, EC 2.8.1.7). Catalysed by cysteine desulfurase: JCM16775_0495, JCM16775_0527.
* Mercaptopyruvate <=> L-Cysteine. L-Cysteine + 2-Oxoglutarate <=> Mercaptopyruvate + Glutamate (R00896, EC 2.6.1.1). Catalysed by aspartate aminotransferase: JCM16775_1283.
* Phosphoenolpyruvate <=> Pyruvate. Nucleoside triphosphate + Pyruvate <=> NDP + Phosphoenolpyruvate (R02320, EC 2.7.1.40). Catalysed by pyruvate kinase: JCM16775_1427.
* Oxaloacetate <=> Pyruvate. Oxaloacetate + 2 Sodium cation <=> Pyruvate + CO2 + 2 Sodium cation (R12212, EC 7.2.4.2). Catalysed by oxaloacetate decarboxylase (Na+ extruding) subunit alpha: JCM16775_0023; carboxybiotin decarboxylase: JCM16775_0027.
* L-Threonine O-3-phosphate <=> D-1-Aminopropan-2-ol O-phosphate. L-Threonine O-3-phosphate <=> D-1-Aminopropan-2-ol O-phosphate + CO2 (R06530, EC 4.1.1.81). Catalysed by threonine-phosphate decarboxylase: JCM16775_2465.
* 2-Oxoglutarate <=> Succinyl-CoA. 2-Oxoglutarate + CoA + NAD+ <=> Succinyl-CoA + CO2 + NADH + H+ (R08549, EC 1.2.1.105). Catalysed by dihydrolipoyl dehydrogenase: lpdA.
* L-Glutamine <=> D-Glutamine (R00579, EC 5.1.1.10). Catalysed by amino-acid racemase: JCM16775_1014.
* (S)-Malate <=> (S)-Lactate. (S)-Malate <=> (S)-Lactate + CO2 (R11074, EC 4.1.1.101). Catalysed by malolactic enzyme: JCM16775_1402.
* GTP <=> Guanosine 3'-diphosphate 5'-triphosphate. ATP + GTP <=> AMP + Guanosine 3'-diphosphate 5'-triphosphate (R00429, EC 2.7.6.5). Catalysed by GTP diphosphokinase / guanosine-3',5'-bis(diphosphate) 3'-diphosphatase: JCM16775_0280.
* Guanosine 3',5'-bis(diphosphate) <=> GDP. Guanosine 3',5'-bis(diphosphate) + H2O <=> GDP + Diphosphate (R00336, EC 3.1.7.2). Catalysed by GTP diphosphokinase / guanosine-3',5'-bis(diphosphate) 3'-diphosphatase: JCM16775_0280.
* GDP <=> GTP. GTP + Pyruvate <=> GDP + Phosphoenolpyruvate (R00430, EC 2.7.1.40). Catalysed by pyruvate kinase: JCM16775_1427.
* Guanine <=> GMP. GMP + Diphosphate <=> Guanine + 5-Phospho-alpha-D-ribose 1-diphosphate (R01229, EC 2.4.2.8). Catalysed by hypoxanthine phosphoribosyltransferase: JCM16775_1220.
* Xanthine <=> Xanthosine 5'-phosphate. Xanthosine 5'-phosphate + Diphosphate <=> Xanthine + 5-Phospho-alpha-D-ribose 1-diphosphate (R02142, EC 2.4.2.8). Catalysed by hypoxanthine phosphoribosyltransferase: JCM16775_1220.
* Xanthosine 5'-phosphate <=> Xanthosine. Xanthosine 5'-phosphate + H2O <=> Xanthosine + Orthophosphate (R02719, EC 3.1.3.5). Catalysed by 5'-nucleotidase / UDP-sugar diphosphatase: JCM16775_0284, JCM16775_0300.
* Xanthosine <=> Xanthine. Xanthosine + Orthophosphate <=> Xanthine + alpha-D-Ribose 1-phosphate (R02297, EC 2.4.2.1). Catalysed by purine-nucleoside phosphorylase: deoD.
* dGTP <=> dGMP. dGTP + H2O <=> dGMP + Diphosphate (R01855, EC 3.6.1.-). Catalysed by XTP/dITP diphosphohydrolase: JCM16775_0852.
* Deoxyguanosine <=> dGMP. dGMP + H2O <=> Deoxyguanosine + Orthophosphate (R01968, EC 3.1.3.5). Catalysed by 5'-nucleotidase / UDP-sugar diphosphatase: JCM16775_0284, JCM16775_0300.
* Deoxyguanosine <=> Guanine. Deoxyguanosine + Orthophosphate <=> Guanine + 2-Deoxy-D-ribose 1-phosphate (R01969, EC 2.4.2.1). Catalysed by purine-nucleoside phosphorylase: deoD.
* GTP <=> dGTP. GTP + Formate <=> dGTP + CO2 + H2O (R11633, EC 1.1.98.6). Catalysed by ribonucleoside-triphosphate reductase (formate): JCM16775_2150.
* Dihydrofolate <=> Folate. Dihydrofolate + NAD+ <=> Folate + NADH + H+ (R02235, EC 1.5.1.3). Catalysed by dihydrofolate reductase: JCM16775_1850.
* Folate <=> Tetrahydrofolate. Tetrahydrofolate + 2 NAD+ <=> Folate + 2 NADH + 2 H+ (R00937, EC 1.5.1.3). Catalysed by dihydrofolate reductase: JCM16775_1850.
* Folinic acid <=> 5,10-Methenyltetrahydrofolate. ATP + Folinic acid + H+ <=> ADP + Orthophosphate + 5,10-Methenyltetrahydrofolate (R02301, EC 6.3.3.2). Catalysed by 5-formyltetrahydrofolate cyclo-ligase: JCM16775_2077.
* Tetrahydrofolate <=> 10-Formyltetrahydrofolate. L-Methionyl-tRNA + 10-Formyltetrahydrofolate <=> Tetrahydrofolate + N-Formylmethionyl-tRNA (R03940, EC 2.1.2.9). Catalysed by methionyl-tRNA formyltransferase: JCM16775_2189.
* Tetrahydrofolate <=> 5,10-Methenyltetrahydrofolate. 5'-Phosphoribosylglycinamide + 5,10-Methenyltetrahydrofolate + H2O <=> 5'-Phosphoribosyl-N-formylglycinamide + Tetrahydrofolate (R04326, EC 2.1.2.2). Catalysed by phosphoribosylglycinamide formyltransferase 1: JCM16775_1664.
* Folate <=> Tetrahydrofolate. Tetrahydrofolate + 2 NADP+ <=> Folate + 2 NADPH + 2 H+ (R00940, EC 1.5.1.3). Catalysed by dihydrofolate reductase: JCM16775_1850.
* Dihydrofolate <=> Folate. Dihydrofolate + NADP+ <=> Folate + NADPH + H+ (R02236, EC 1.5.1.3). Catalysed by dihydrofolate reductase: JCM16775_1850.
* Thiosulfate <=> Sulfite. Thiosulfate + Cyanide ion <=> Sulfite + Thiocyanate (R01931, EC 2.8.1.1). Catalysed by thiosulfate sulfurtransferase: JCM16775_0882.
* P1,P4-Bis(5'-adenosyl)tetraphosphate <=> ADP. P1,P4-Bis(5'-adenosyl)tetraphosphate + H2O <=> 2 ADP (R00125, EC 3.6.1.41). Catalysed by bis(5'-nucleosyl)-tetraphosphatase (symmetrical): JCM16775_0310.
* Adenosine <=> Adenine. Adenosine + Orthophosphate <=> Adenine + alpha-D-Ribose 1-phosphate (R01561, EC 2.4.2.1). Catalysed by purine-nucleoside phosphorylase: deoD; purine-nucleoside/S-methyl-5'-thioadenosine phosphorylase / adenosine deaminase: JCM16775_0639.
* AMP <=> Adenine. AMP + Diphosphate <=> Adenine + 5-Phospho-alpha-D-ribose 1-diphosphate (R00190, EC 2.4.2.7). Catalysed by adenine phosphoribosyltransferase: JCM16775_2183.
* dATP <=> dADP. dATP + Pyruvate <=> dADP + Phosphoenolpyruvate (R01138, EC 2.7.1.40). Catalysed by pyruvate kinase: JCM16775_1427.
* dADP <=> dAMP. ATP + dAMP <=> ADP + dADP (R01547, EC 2.7.4.3). Catalysed by adenylate kinase: JCM16775_0145.
* dAMP <=> Deoxyadenosine. dAMP + H2O <=> Deoxyadenosine + Orthophosphate (R02088, EC 3.1.3.5). Catalysed by 5'-nucleotidase / UDP-sugar diphosphatase: JCM16775_0284, JCM16775_0300.
* Deoxyadenosine <=> Adenine. Deoxyadenosine + Orthophosphate <=> Adenine + 2-Deoxy-D-ribose 1-phosphate (R02557, EC 2.4.2.1). Catalysed by purine-nucleoside phosphorylase: deoD.
* ATP <=> dATP. ATP + Formate <=> dATP + CO2 + H2O (R11634, EC 1.1.98.6). Catalysed by ribonucleoside-triphosphate reductase (formate): JCM16775_2150.
* Sulfite <=> Hydrogen sulfide. Sulfite + 3 NADH + 3 H+ <=> Hydrogen sulfide + 3 NAD+ + 3 H2O (R10146). Catalysed by anaerobic sulfite reductase subunit C: JCM16775_1242; anaerobic sulfite reductase subunit A: JCM16775_1244; anaerobic sulfite reductase subunit B: JCM16775_1243.
* Cob(I)yrinate a,c diamide <=> Adenosyl cobyrinate a,c diamide. Cob(I)yrinate a,c diamide + ATP <=> Adenosyl cobyrinate a,c diamide + Triphosphate (R05220, EC 2.5.1.17). Catalysed by cob(I)alamin adenosyltransferase: JCM16775_0914.
* 1-(5'-Phosphoribosyl)-5-amino-4-imidazolecarboxamide <=> 5-Amino-4-imidazolecarboxyamide. 1-(5'-Phosphoribosyl)-5-amino-4-imidazolecarboxamide + Diphosphate <=> 5-Amino-4-imidazolecarboxyamide + 5-Phospho-alpha-D-ribose 1-diphosphate (R04378, EC 2.4.2.7). Catalysed by adenine phosphoribosyltransferase: JCM16775_2183.
* Hypoxanthine <=> Deoxyinosine. Deoxyinosine + Orthophosphate <=> Hypoxanthine + 2-Deoxy-D-ribose 1-phosphate (R02748, EC 2.4.2.1). Catalysed by purine-nucleoside phosphorylase: deoD.
* IMP <=> Hypoxanthine. IMP + Diphosphate <=> Hypoxanthine + 5-Phospho-alpha-D-ribose 1-diphosphate (R01132, EC 2.4.2.8). Catalysed by hypoxanthine phosphoribosyltransferase: JCM16775_1220.
* Dimethylallyl diphosphate <=> tRNA containing 6-isopentenyladenosine. Dimethylallyl diphosphate + tRNA adenine <=> Diphosphate + tRNA containing 6-isopentenyladenosine (R01122, EC 2.5.1.75). Catalysed by tRNA dimethylallyltransferase: JCM16775_0979.
* 2-Oxobutanoate <=> Propanoyl-CoA. 2-Oxobutanoate + CoA <=> Propanoyl-CoA + Formate (R06987, EC 2.3.1.54). Catalysed by formate C-acetyltransferase: pflB.
* D-Fructose <=> D-Fructose 6-phosphate. ATP + D-Fructose <=> ADP + D-Fructose 6-phosphate (R00760, EC 2.7.1.4). Catalysed by fructokinase: JCM16775_1905.
* D-Fructose 1-phosphate <=> Glycerone phosphate. D-Fructose 1-phosphate <=> Glycerone phosphate + D-Glyceraldehyde (R02568, EC 4.1.2.13). Catalysed by fructose-bisphosphate aldolase, class I: fda; fructose-bisphosphate aldolase, class II: JCM16775_2255.
* D-Fructose 1-phosphate <=> D-Fructose 1,6-bisphosphate. ATP + D-Fructose 1-phosphate <=> ADP + D-Fructose 1,6-bisphosphate (R13203, EC 2.7.1.56). Catalysed by 1-phosphofructokinase: JCM16775_0696.
* D-Mannose <=> D-Mannose 6-phosphate. Protein N(pi)-phospho-L-histidine + D-Mannose <=> Protein histidine + D-Mannose 6-phosphate (R02630, EC 2.7.1.191). Catalysed by mannose PTS system EIIA component: JCM16775_2481; mannose PTS system EIIAB component: JCM16775_0553, JCM16775_2480.
* D-Fructose <=> D-Fructose 1-phosphate. Protein N(pi)-phospho-L-histidine + D-Fructose <=> Protein histidine + D-Fructose 1-phosphate (R03232, EC 2.7.1.202). Catalysed by fructose PTS system EIIBC or EIIC component: JCM16775_0695.
* beta-D-Glucose <=> beta-D-Glucose 6-phosphate. ATP + beta-D-Glucose <=> ADP + beta-D-Glucose 6-phosphate (R01600, EC 2.7.1.2). Catalysed by glucokinase: JCM16775_1148.
* alpha-D-Glucose 6-phosphate <=> alpha-D-Glucose. Protein N(pi)-phospho-L-histidine + D-Glucose <=> Protein histidine + alpha-D-Glucose 6-phosphate (R02738, EC 2.7.1.199). Catalysed by sugar PTS system EIIA component: JCM16775_1111; glucose PTS system EIICBA or EIICB component: JCM16775_0302, JCM16775_0615.
* CMP <=> Cytidine. CMP + H2O <=> Cytidine + Orthophosphate (R00511, EC 3.1.3.5). Catalysed by 5'-nucleotidase / UDP-sugar diphosphatase: JCM16775_0284, JCM16775_0300.
* Cytidine <=> Uridine. Cytidine + H2O <=> Uridine + Ammonia (R01878, EC 3.5.4.5). Catalysed by cytidine deaminase: JCM16775_1436.
* Cytidine <=> Cytosine. Cytidine + Orthophosphate <=> Cytosine + alpha-D-Ribose 1-phosphate (R02296, EC 2.4.2.2). Catalysed by pyrimidine-nucleoside phosphorylase: JCM16775_1575.
* CMP <=> Cytidine. ATP + Cytidine <=> ADP + CMP (R00513, EC 2.7.1.48). Catalysed by uridine kinase: JCM16775_1491.
* CMP <=> Cytidine. UTP + Cytidine <=> UDP + CMP (R00516). Catalysed by uridine kinase: JCM16775_1491.
* CMP <=> Cytidine. GTP + Cytidine <=> GDP + CMP (R00517, EC 2.7.1.48). Catalysed by uridine kinase: JCM16775_1491.
* CMP <=> Cytidine. dATP + Cytidine <=> dADP + CMP (R01548). Catalysed by uridine kinase: JCM16775_1491.
* CMP <=> Cytidine. dGTP + Cytidine <=> dGDP + CMP (R02091). Catalysed by uridine kinase: JCM16775_1491.
* CMP <=> Cytidine. dCTP + Cytidine <=> dCDP + CMP (R02371). Catalysed by uridine kinase: JCM16775_1491.
* CMP <=> Cytidine. dUTP + Cytidine <=> dUDP + CMP (R02372). Catalysed by uridine kinase: JCM16775_1491.
* CDP <=> CMP. ATP + CMP <=> ADP + CDP (R00512, EC 2.7.4.25). Catalysed by CMP/dCMP kinase: JCM16775_1837.
* dUDP <=> dUMP. ATP + dUMP <=> ADP + dUDP (R02098, EC 2.7.4.9). Catalysed by dTMP kinase: JCM16775_1049.
* dUMP <=> dCMP. dCMP + H2O <=> dUMP + Ammonia (R01663, EC 3.5.4.12). Catalysed by dCMP deaminase: JCM16775_0970.
* dUTP <=> UTP. UTP + Formate <=> dUTP + CO2 + H2O (R11635, EC 1.1.98.6). Catalysed by ribonucleoside-triphosphate reductase (formate): JCM16775_2150.
* CTP <=> dCTP. CTP + Formate <=> dCTP + CO2 + H2O (R11636, EC 1.1.98.6). Catalysed by ribonucleoside-triphosphate reductase (formate): JCM16775_2150.
* Glutaconyl-1-CoA <=> Crotonoyl-CoA. Glutaconyl-1-CoA <=> Crotonoyl-CoA + CO2 (R03028, EC 1.3.8.6, 7.2.4.5). Catalysed by carboxybiotin decarboxylase: JCM16775_0027.
* L-Serine <=> D-Serine (R00589, EC 5.1.1.10). Catalysed by amino-acid racemase: JCM16775_1014.
* L-Serine <=> 5,10-Methylenetetrahydromethanopterin. L-Serine + 5,6,7,8-Tetrahydromethanopterin <=> 5,10-Methylenetetrahydromethanopterin + Glycine + H2O (R09099, EC 2.1.2.1). Catalysed by glycine hydroxymethyltransferase: glyA.
* Hydroxyproline <=> L-1-Pyrroline-3-hydroxy-5-carboxylate. Hydroxyproline + NAD+ <=> L-1-Pyrroline-3-hydroxy-5-carboxylate + NADH + H+ (R03291, EC 1.5.1.2). Catalysed by pyrroline-5-carboxylate reductase: JCM16775_0915.
* Hydroxyproline <=> L-1-Pyrroline-3-hydroxy-5-carboxylate. Hydroxyproline + NADP+ <=> L-1-Pyrroline-3-hydroxy-5-carboxylate + NADPH + H+ (R03293, EC 1.5.1.2). Catalysed by pyrroline-5-carboxylate reductase: JCM16775_0915.
* alpha-D-Ribose 1-phosphate <=> D-Ribose 5-phosphate (R01057, EC 5.4.2.2, 5.4.2.7). Catalysed by phosphoglucomutase: JCM16775_0208; phosphopentomutase: JCM16775_1682.
* UMP <=> Uridine. UMP + H2O <=> Uridine + Orthophosphate (R00963, EC 3.1.3.5). Catalysed by 5'-nucleotidase / UDP-sugar diphosphatase: JCM16775_0284, JCM16775_0300.
* UMP <=> Uracil. UMP + Diphosphate <=> Uracil + 5-Phospho-alpha-D-ribose 1-diphosphate (R00966, EC 2.4.2.9). Catalysed by uracil phosphoribosyltransferase: JCM16775_0220.
* UMP <=> Uridine. UTP + Uridine <=> UDP + UMP (R00967). Catalysed by uridine kinase: JCM16775_1491.
* UMP <=> Uridine. GTP + Uridine <=> GDP + UMP (R00968, EC 2.7.1.48). Catalysed by uridine kinase: JCM16775_1491.
* UMP <=> Uridine. ITP + Uridine <=> IDP + UMP (R00970). Catalysed by uridine kinase: JCM16775_1491.
* UMP <=> Uridine. dGTP + Uridine <=> dGDP + UMP (R01880). Catalysed by uridine kinase: JCM16775_1491.
* UMP <=> Uridine. dTTP + Uridine <=> dTDP + UMP (R02097). Catalysed by uridine kinase: JCM16775_1491.
* UMP <=> Uridine. dCTP + Uridine <=> dCDP + UMP (R02327). Catalysed by uridine kinase: JCM16775_1491.
* UMP <=> Uridine. dUTP + Uridine <=> dUDP + UMP (R02332). Catalysed by uridine kinase: JCM16775_1491.
* Riboflavin <=> FMN. FMN + H2O <=> Riboflavin + Orthophosphate (R00548, EC 3.1.3.2). Catalysed by acid phosphatase (class B): aphA (JCM16775_2202).
* Thiamin diphosphate <=> Thiamin monophosphate. Thiamin diphosphate + H2O <=> Thiamin monophosphate + Orthophosphate (R00615, EC 3.6.1.-). Catalysed by ribosome biogenesis GTPase / thiamine phosphate phosphatase: JCM16775_2249.
* Thiamin diphosphate <=> Thiamin triphosphate. Thiamin diphosphate + ADP <=> Thiamin triphosphate + AMP (R11319, EC 2.7.4.3). Catalysed by adenylate kinase: JCM16775_0145.
* Menaquinone <=> Menaquinol. Menaquinone + H+ + NADH <=> Menaquinol + NAD+ (R02964, EC 1.6.5.2). Catalysed by NAD(P)H dehydrogenase (quinone): JCM16775_1990.
* meso-2,6-Diaminoheptanedioate <=> UDP-N-acetylmuramoyl-L-alanyl-gamma-D-glutamyl-meso-2,6-diaminopimelate. ATP + UDP-N-acetylmuramoyl-L-alanyl-D-glutamate + meso-2,6-Diaminoheptanedioate <=> ADP + Orthophosphate + UDP-N-acetylmuramoyl-L-alanyl-gamma-D-glutamyl-meso-2,6-diaminopimelate (R02788, EC 6.3.2.13). Catalysed by UDP-N-acetylmuramoyl-L-alanyl-D-glutamate--2,6-diaminopimelate ligase: JCM16775_0172.
* UDP-N-acetylmuramoyl-L-alanyl-gamma-D-glutamyl-meso-2,6-diaminopimelate <=> UDP-N-acetylmuramoyl-L-alanyl-D-glutamyl-6-carboxy-L-lysyl-D-alanyl-D-alanine. ATP + UDP-N-acetylmuramoyl-L-alanyl-gamma-D-glutamyl-meso-2,6-diaminopimelate + D-Alanyl-D-alanine <=> ADP + Orthophosphate + UDP-N-acetylmuramoyl-L-alanyl-D-glutamyl-6-carboxy-L-lysyl-D-alanyl-D-alanine (R04617, EC 6.3.2.10). Catalysed by UDP-N-acetylmuramoyl-tripeptide--D-alanyl-D-alanine ligase: JCM16775_2362.
* UDP-N-acetylmuramoyl-L-alanyl-D-glutamyl-6-carboxy-L-lysyl-D-alanyl-D-alanine <=> Undecaprenyl-diphospho-N-acetylmuramoyl-L-alanyl-D-glutamyl-meso-2,6-diaminopimeloyl-D-alanyl-D-alanine. UDP-N-acetylmuramoyl-L-alanyl-D-glutamyl-6-carboxy-L-lysyl-D-alanyl-D-alanine + di-trans,poly-cis-Undecaprenyl phosphate <=> UMP + Undecaprenyl-diphospho-N-acetylmuramoyl-L-alanyl-D-glutamyl-meso-2,6-diaminopimeloyl-D-alanyl-D-alanine (R05630, EC 2.7.8.13). Catalysed by phospho-N-acetylmuramoyl-pentapeptide-transferase: JCM16775_2361.
* Undecaprenyl-diphospho-N-acetylmuramoyl-L-alanyl-D-glutamyl-meso-2,6-diaminopimeloyl-D-alanyl-D-alanine <=> Undecaprenyl-diphospho-N-acetylmuramoyl-(N-acetylglucosamine)-L-alanyl-D-glutamyl-meso-2,6-diaminopimeloyl-D-alanyl-D-alanine. Undecaprenyl-diphospho-N-acetylmuramoyl-L-alanyl-D-glutamyl-meso-2,6-diaminopimeloyl-D-alanyl-D-alanine + UDP-N-acetyl-alpha-D-glucosamine <=> Undecaprenyl-diphospho-N-acetylmuramoyl-(N-acetylglucosamine)-L-alanyl-D-glutamyl-meso-2,6-diaminopimeloyl-D-alanyl-D-alanine + UDP (R05032, EC 2.4.1.227). Catalysed by UDP-N-acetylglucosamine--N-acetylmuramyl-(pentapeptide) pyrophosphoryl-undecaprenol N-acetylglucosamine transferase: JCM16775_2358.
* Sucrose <=> D-Glucose + D-Fructose. Sucrose + H2O <=> D-Fructose + D-Glucose (R00801, EC 3.2.1.26). Catalysed by beta-fructofuranosidase: JCM16775_1878.
* alpha,alpha'-Trehalose 6-phosphate <=> D-Glucose. H2O + alpha,alpha'-Trehalose 6-phosphate <=> D-Glucose + D-Glucose 6-phosphate (R00837, EC 3.2.1.122, 3.2.1.93). Catalysed by trehalose-6-phosphate hydrolase: JCM16775_1130; maltose-6'-phosphate glucosidase: malH2 (JCM16775_1650).
* 3-Dehydro-L-gulonate <=> 3-Dehydro-L-gulonate 6-phosphate. 3-Dehydro-L-gulonate + ATP <=> 3-Dehydro-L-gulonate 6-phosphate + ADP (R07127, EC 2.7.1.53). Catalysed by L-xylulokinase: JCM16775_1956.
* L-Xylulose <=> L-Xylulose 5-phosphate. ATP + L-Xylulose <=> ADP + L-Xylulose 5-phosphate (R01901, EC 2.7.1.53). Catalysed by L-xylulokinase: JCM16775_1956.
* L-Xylulose <=> L-Xylulose 1-phosphate. ATP + L-Xylulose <=> ADP + L-Xylulose 1-phosphate (R01902, EC 2.7.1.5). Catalysed by rhamnulokinase: JCM16775_0907.
* Nicotinate D-ribonucleotide <=> Nicotinate. Nicotinate D-ribonucleotide + Diphosphate + ADP + Orthophosphate <=> Nicotinate + 5-Phospho-alpha-D-ribose 1-diphosphate + ATP + H2O + H+ (R01724, EC 6.3.4.21). Catalysed by nicotinate phosphoribosyltransferase: JCM16775_2429.
* Nicotinate D-ribonucleotide <=> Nicotinate D-ribonucleoside. Nicotinate D-ribonucleotide + H2O <=> Nicotinate D-ribonucleoside + Orthophosphate (R03346, EC 3.1.3.5). Catalysed by 5'-nucleotidase / UDP-sugar diphosphatase: JCM16775_0284, JCM16775_0300.
* Nicotinate D-ribonucleoside <=> Nicotinate. Nicotinate D-ribonucleoside + Orthophosphate <=> Nicotinate + alpha-D-Ribose 1-phosphate + H+ (R02295, EC 2.4.2.1). Catalysed by purine-nucleoside phosphorylase: deoD.
* NAD+ <=> NADP+. ATP + NAD+ <=> ADP + NADP+ (R00104, EC 2.7.1.23). Catalysed by NAD+ kinase: JCM16775_0648.
* NAD+ <=> Nicotinamide. NAD+ + Histone N6-acetyl-L-lysine + H2O <=> Nicotinamide + Histone-L-lysine + O-Acetyl-ADP-ribose + H+ (R10633, EC 2.3.1.286). Catalysed by NAD-dependent protein deacetylase/lipoamidase: JCM16775_2173.
* NAD+ <=> Nicotinamide. NAD+ + Protein N6-acetyl-L-lysine + H2O <=> Nicotinamide + Protein lysine + O-Acetyl-ADP-ribose + H+ (R10634, EC 2.3.1.286). Catalysed by NAD-dependent protein deacetylase/lipoamidase: JCM16775_2173.
* dGDP <=> dGTP. dGTP + Pyruvate <=> dGDP + Phosphoenolpyruvate (R01858, EC 2.7.1.40). Catalysed by pyruvate kinase: JCM16775_1427.
* dGDP <=> dGMP. ATP + dGMP <=> ADP + dGDP (R02090, EC 2.7.4.8). Catalysed by guanylate kinase: gmk.
* dCDP <=> dCMP. ATP + dCMP <=> ADP + dCDP (R01665, EC 2.7.4.25). Catalysed by CMP/dCMP kinase: JCM16775_1837.
* L-Alanine <=> D-Alanine (R00401, EC 5.1.1.1). Catalysed by alanine racemase: JCM16775_0854, JCM16775_2098.
* L-Arginine <=> D-Arginine (R00567, EC 5.1.1.10). Catalysed by amino-acid racemase: JCM16775_1014.
* Indole <=> L-Tryptophan. L-Serine + Indole <=> L-Tryptophan + H2O (R00674, EC 4.2.1.20). Catalysed by tryptophan synthase alpha chain: trpA; tryptophan synthase beta chain: trpB.
* Pyridoxamine phosphate <=> Pyridoxamine. ATP + Pyridoxamine <=> ADP + Pyridoxamine phosphate (R02493, EC 2.7.1.35). Catalysed by pyridoxine kinase: JCM16775_2088.
* O-Phospho-L-serine <=> L-Cysteine. O-Phospho-L-serine + Hydrogen sulfide <=> L-Cysteine + Orthophosphate (R07274, EC 2.5.1.47). Catalysed by cysteine synthase: JCM16775_0056.
